Nucleotide salvage pathway in Clostridium sp Marseille P299
Subsystem of AGORA2 Clostridium sp Marseille P299, a genome-scale metabolic model of Clostridium sp Marseille P299, version 2.01. It holds 4 reactions and 5 genes.

reaction | equation | compartment | EC | gene rule | PMID
ADPT: Adenine Phosphoribosyltransferase | Adenine + 5-Phospho-alpha-D-ribose 1-diphosphate => AMP + Diphosphate | cytosol | 2.4.2.7, 2.4.2.8 | BN4220_RS07570 or BN4220_RS05405 | -
GUAPRT: Guanine Phosphoribosyltransferase | Guanine + 5-Phospho-alpha-D-ribose 1-diphosphate => GMP + Diphosphate | cytosol | 2.4.2.22, 2.4.2.7, 2.4.2.8 | BN4220_RS01450 | -
HXPRT: Hypoxanthine Phosphoribosyltransferase (Hypoxanthine) | Hypoxanthine + 5-Phospho-alpha-D-ribose 1-diphosphate => IMP + Diphosphate | cytosol | 2.4.2.8 | BN4220_RS01450 | -
UPPRT: uracil phosphoribosyltransferase | 5-Phospho-alpha-D-ribose 1-diphosphate + uracil => Diphosphate + UMP | cytosol | 2.4.2.9 | BN4220_RS09510 and BN4220_RS07515 | -